Tyrosine metabolism in Staphylococcus aureus subsp aureus CIG1524
Subsystem of AGORA2 Staphylococcus aureus subsp aureus CIG1524, a genome-scale metabolic model of Staphylococcus aureus subsp aureus CIG1524, version 2.01. It holds 3 reactions and 5 genes.

1. prephenate dehydrogenase, EC 1.3.1.12
   Nicotinamide adenine dinucleotide + Prephenate => 3-(4-hydroxyphenyl)pyruvate + Carbon dioxide + Nicotinamide adenine dinucleotide - reduced  (cytosol)
   Genes: 931454.3.1771_15.peg

2. Tyrosine Transaminase, EC 2.6.1.1, 2.6.1.5, 2.6.1.57, 2.6.1.9
   2-Oxoglutarate + L-tyrosine <=> 3-(4-hydroxyphenyl)pyruvate + L-glutamate  (cytosol)
   Genes: 931454.3.1218_17.peg or 931454.3.2343_21.peg or 931454.3.618_21.peg

3. PrephenateNADP+ oxidoreductase(decarboxylating), EC 1.3.1.13
   Nicotinamide adenine dinucleotide phosphate + Prephenate => 3-(4-hydroxyphenyl)pyruvate + Carbon dioxide + Nicotinamide adenine dinucleotide phosphate - reduced  (cytosol)
   Genes: DH38_RS12730